bin43.fa_assembly.RAST.mdl (vicru93/Community-scale-metabolic-modelling-in-AD): genome-scale metabolic model of an organism or community that the file does not name
File bin43.fa_assembly.RAST.mdl.xml in the GitHub repository vicru93/Community-scale-metabolic-modelling-in-AD.

The model has 746 reactions, 709 metabolites and 668 genes. Metabolites by compartment: cytosol 629, extracellular space 80.
The model file names no subsystems; reactions are grouped by the subsystem or pathway that their identifiers have in BiGG, VMH, KEGG or MetaCyc, so a group may be only a fragment of its pathway.

Subsystems (reactions, genes):
- Exchange and demand reactions: 82, 0
- Glycerophospholipid metabolism: 69, 15
- Reactions with no subsystem: 66, 200
- Pyrimidine metabolism: 51, 35
- Transport: 51, 88
- Purine metabolism: 41, 29
- Histidine metabolism: 15, 11
- Porphyrin and chlorophyll metabolism: 15, 0
- Arginine and proline metabolism: 14, 10
- Nicotinate and nicotinamide metabolism: 14, 21
- Lysine biosynthesis: 13, 24
- Glycolysis / Gluconeogenesis: 13, 25
- Cysteine and methionine metabolism: 12, 12
- Lipopolysaccharide biosynthesis: 12, 2
- Starch and sucrose metabolism: 11, 21
- Terpenoid backbone biosynthesis: 11, 8
- Phenylalanine, tyrosine and tryptophan biosynthesis: 11, 13
- Amino sugar and nucleotide sugar metabolism: 11, 21
- Glycine, serine and threonine metabolism: 10, 20
- Pentose phosphate pathway: 10, 18
- Alanine, aspartate and glutamate metabolism: 9, 8
- Alternate Carbon Metabolism: 8, 12
- Murein Recycling: 8, 16
- Inorganic Ion Transport and Metabolism: 8, 10
- Pantothenate and CoA biosynthesis: 8, 6
- Ubiquinone and other terpenoid-quinone biosynthesis: 8, 1
- Galactose metabolism: 7, 8
- One carbon pool by folate: 7, 7
- Valine, leucine and isoleucine biosynthesis: 7, 4
- Cofactor and Prosthetic Group Biosynthesis: 7, 0
- Peptidoglycan biosynthesis: 6, 8
- Transport, extracellular: 6, 6
- Fatty acid biosynthesis: 6, 2
- Transport, Outer Membrane Porin: 6, 0
- Transport, Inner Membrane: 5, 20
- Methane metabolism: 3, 4
- Cell Envelope Biosynthesis: 3, 2
- Glyoxylate and dicarboxylate metabolism: 3, 6
- Valine, leucine and isoleucine degradation: 3, 4
- D-Glutamine and D-glutamate metabolism: 3, 6
- Pyruvate metabolism: 3, 4
- Citrate cycle (TCA cycle): 3, 6
- Thiamine metabolism: 3, 2
- Propanoate metabolism: 3, 4
- superpathway of chorismate metabolism: 3, 0
- Amino Acid Metabolism: 2, 4
- Cysteine Metabolism: 2, 6
- Riboflavin metabolism: 2, 1
- Carbon fixation in photosynthetic organisms: 2, 6
- Lipoic acid metabolism: 2, 2
- Murein Biosynthesis: 2, 8
- C5-Branched dibasic acid metabolism: 2, 6
- Tryptophan metabolism: 2, 4
- Glutathione metabolism: 2, 3
- D-Alanine metabolism: 2, 4
- Sulfur metabolism: 2, 1
- Glycerolipid metabolism: 2, 4
- Folate biosynthesis: 2, 1
- Oxidative Phosphorylation: 2, 6
- Nitrogen metabolism: 2, 0
- Fatty Acid Metabolism: 2, 0
- Fatty acid elongation: 2, 0
- S-adenosyl-L-methionine cycle I: 1, 1
- (aminomethyl)phosphonate degradation: 1, 2
- Taurine and hypotaurine metabolism: 1, 2
- Selenoamino acid metabolism: 1, 2
- Cyanoamino acid metabolism: 1, 1
- L-lysine biosynthesis I: 1, 2
- Purine and Pyrimidine Biosynthesis: 1, 4
- superoxide radicals degradation: 1, 4
- rubber biosynthesis: 1, 2
- Butanoate metabolism: 1, 2
- Fructose and mannose metabolism: 1, 2
- Carbohydrates and related molecules: 1, 2
- Tyrosine metabolism: 1, 2
- Citric Acid Cycle: 1, 6
- Methionine Metabolism: 1, 2
- Transport, Nuclear: 1, 2
- TCA cycle: 1, 2
- Pentose and glucuronate interconversions: 1, 2
- Nucleotide Metabolism: 1, 2
- beta-Alanine metabolism: 1, 2
- 9-decynoate biosynthesis: 1, 2
- Cofactor and Prosthetic Group Metabolism: 1, 2
- sedoheptulose bisphosphate bypass: 1, 2
- Phenylalanine metabolism: 1, 1
- pyruvate fermentation to acetate and lactate I: 1, 2
- Transport, Mitochondrial: 1, 2
- methylerythritol phosphate pathway I: 1, 2
- Entner-Doudoroff pathway III (semi-phosphorylative): 1, 2
- thioredoxin pathway: 1, 2
- thiazole biosynthesis I (facultative anaerobic bacteria): 1, 2
- glycogen degradation I: 1, 2
- thiazole component of thiamine diphosphate biosynthesis I: 1, 1
- Lysine degradation: 1, 0
- Nucleotide Salvage Pathway: 1, 0
- aminopropanol phosphate biosynthesis II: 1, 0
- Transport, Peroxisomal: 1, 0
- L-lysine degradation VII: 1, 0
- superpathway of (Kdo)2-lipid A biosynthesis: 1, 0
- Membrane Lipid Metabolism: 1, 0
- Fatty Acid Degradation: 1, 0
- Valine, leucine, and isoleucine metabolism: 1, 0
- Teichoic acid biosynthesis: 1, 0
- Vitamin B6 metabolism: 1, 0
- superpathway of histidine, purine, and pyrimidine biosynthesis: 1, 0

Biomass reaction GramNegativeBiomass: 0.0121667 DNA + 0.544167 Protein + 0.191167 mRNA + 0.00160004 CoA + 0.00160004 ACP + 0.00160004 NAD + 0.00160004 NADP + 0.00160004 K+ + 0.00160004 Mg + 0.00160004 fe3 + 0.00160004 Ca2+ + 0.00160004 Cl- + 0.00160004 Co2+ + 0.00160004 Cu2+ + 0.00160004 FAD + 0.00160004 Fe2+ + 0.00160004 Mn2+ + 0.00160004 Sulfate + 0.00160004 Zn2+ + 0.00160004 Pyridoxal phosphate + 0.00160004 Riboflavin + 0.00160004 S-Adenosyl-L-methionine + 0.00160004 10-Formyltetrahydrofolate + 0.00160004 Tetrahydrofolate + 0.00160004 5-Methyltetrahydrofolate + 0.00160004 GSH + 0.00160004 Heme + 0.00160004 Siroheme + 0.00160004 Spermidine + 0.00160004 Putrescine + 0.00160004 TPP + 0.00160004 Ubiquinone-8 + 0.00160004 2-Demethylmenaquinone 8 + 0.00160004 Menaquinone 8 + 0.00160004 Calomide + 0.0248035 Stearoylcardiolipin (B. subtilis) + 0.0248035 Phosphatidylglycerol dioctadecanoyl + 0.0248035 phosphatidylethanolamine dioctadecanoyl + 0.0320793 Lauroyl-KDO2-lipid IV(A) + 0.0320793 Bactoprenyl diphosphate + 0.0320793 Peptidoglycan polymer (n subunits) + 40 ATP + 40 H2O => 0.00160004 apo-ACP + 39.9984 Phosphate + 0.00160004 Dimethylbenzimidazole + 0.00160004 Cobinamide + 0.0320793 Peptidoglycan polymer (n-1 subunits) + 40 ADP + 40 H+ + Biomass